Cardiolipin Biosynthesis CL(10:0/15:1(11Z)/15:1(11Z)/26:1(9Z)) (PW004912)

Organism: Saccharomyces cerevisiae S288C
Source: YMDB

Proteins
Probable 1-acyl-sn-glycerol-3-phosphate acyltransferase (SLC1, YDL052C, P33333); Glycerol-3-phosphate O-acyltransferase 1 (GPT1, YBL011W, P32784); Glycerol-3-phosphate O-acyltransferase 2 (GPT2, YKR067W, P36148); Lysophospholipid acyltransferase (ALE1, YOR175C, Q08548); CDP-diacylglycerol--glycerol-3-phosphate 3-phosphatidyltransferase (PGS1, YCL004W, P25578); Phosphatidate cytidylyltransferase (CDS1, YBR029C, P38221); Cardiolipin synthase (CRD1, YDL142C, Q07560); Lipase 5 (TGL5, YOR081C, Q12043); Lipase 4 (TGL4, YKR089C, P36165); Phosphatidylglycerophosphatase GEP4, mitochondrial (GEP4, YHR100C, P38812); Taz1p (N1NWI7); Cld1p (N1P9W4); Mitochondrial distribution and morphology protein 35 (MDM35, YKL053C-A, O60200); Mitochondrial distribution and morphology protein 10 (MDM10, YAL010C, P18409); Maintenance of mitochondrial morphology protein 1 (MMM1, YLL006W, P41800); Mitochondrial distribution and morphology protein 34 (MDM34, YGL219C, P53083); Phosphatidate cytidylyltransferase, mitochondrial (TAM41, YGR046W, P53230); Protein UPS1, mitochondrial (UPS1, YLR193C, Q05776); Lysophosphatidic acid:oleoyl-CoA acyltransferase 1 (LOA1, YPR139C, Q06508); Mitochondrial distribution and morphology protein 12 (MDM12, YOL009C, Q92328)

Metabolites
Coenzyme A; Glycerol 3-phosphate; Pyrophosphate; LPA(16:0/0:0); Cytidine triphosphate; Palmityl-CoA; Dihydroxyacetone phosphate; Cytidine monophosphate; NADPH; NADP; hexadec-2-enoyl-CoA; palmitoyl-CoA; hydron; water; phosphate; PA(16:0/16:1(9Z)); CL(10:0/15:1(11Z)/15:1(11Z)/26:1(9Z)); 1-MLCL(0:0/16:0/16:0/16:0); 2-MLCL(16:0/16:0/16:0/0:0); CDP-DG(10:0/15:1(11Z)); CDP-DG(15:1(11Z)/26:1(9Z)); PA(10:0/15:1(11Z)); PGP(16:0/16:0); PG(16:0/16:0); Glycerone phosphate

Reactions of these enzymes among the pathway's metabolites
1. PA(10:0/15:1(11Z)) + Hydrogen Ion + Cytidine triphosphate => Pyrophosphate + CDP-DG(10:0/15:1(11Z)); enzyme: Phosphatidate cytidylyltransferase (CDS1), Phosphatidate cytidylyltransferase, mitochondrial (TAM41)
2. CDP-DG(10:0/15:1(11Z)) + Glycerol 3-phosphate => PGP(16:0/16:0) + Hydrogen Ion + Cytidine monophosphate; enzyme: CDP-diacylglycerol--glycerol-3-phosphate 3-phosphatidyltransferase (PGS1)
3. PGP(16:0/16:0) + water => phosphate + PG(16:0/16:0); enzyme: Phosphatidylglycerophosphatase GEP4, mitochondrial (GEP4)
4. PG(16:0/16:0) + CDP-DG(15:1(11Z)/26:1(9Z)) => Cytidine monophosphate + Hydrogen Ion + CL(10:0/15:1(11Z)/15:1(11Z)/26:1(9Z)); enzyme: Cardiolipin synthase (CRD1)
5. CL(10:0/15:1(11Z)/15:1(11Z)/26:1(9Z)) => 1-MLCL(0:0/16:0/16:0/16:0); enzyme: Cld1p (N1P9W4)
6. 2-MLCL(16:0/16:0/16:0/0:0) => CL(10:0/15:1(11Z)/15:1(11Z)/26:1(9Z)); enzyme: Taz1p (N1NWI7)